Path2Models BMID000000140985: Tryptophan metabolism
Organism: Sorangium cellulosum (strain So ce56)
21 reactions and 19 genes.
The model assigns no subsystems; reactions are grouped by the KEGG pathway of their KEGG reaction, so a group may be only a fragment of its pathway. Arrows are two-way because the pipeline did not curate directions.

1. (S)-3-Hydroxybutanoyl-CoA hydro-lyase, EC 4.2.1.-, 4.2.1.116, 4.2.1.17, 4.2.1.55
   H2O + crotonoyl-CoA(4-) <=> (S)-3-hydroxybutanoyl-CoA(4-)  (intracellular)
   Genes: sce0048 or sce0250
   KEGG R03026

2. (S)-3-Hydroxybutanoyl-CoA:NAD+ oxidoreductase, EC 1.1.1.157, 1.1.1.211, 1.1.1.35
   H(+) + NADH(2-) + acetoacetyl-CoA(4-) <=> (S)-3-hydroxybutanoyl-CoA(4-) + NAD(+)  (intracellular)
   Genes: sce0048 or sce7555 or sce0251 or sce7905
   KEGG R01975

3. 2-oxoadipate dehydrogenase complex, EC 1.2.1.52, 1.2.4.2, 1.8.1.4, 2.3.1.61
   CoA + 2-oxoadipate(2-) + NAD(+) <=> NADH(2-) + CO(2) + glutaryl-CoA(5-)  (intracellular)
   Genes: sce5670
   KEGG R01933

4. Glutaryl-CoA:(acceptor) 2,3-oxidoreductase (decarboxylating), EC 1.3.8.6, 1.3.99.7
   CO(2) + crotonoyl-CoA(4-) + a reduced electron-transfer flavoprotein <=> Electron-transferring flavoprotein + glutaryl-CoA(5-)  (intracellular)
   Genes: sce1991
   KEGG R02488

5. Indole-3-acetaldehyde:NAD+ oxidoreductase, EC 1.2.1.3
   H2O + indole-3-acetaldehyde + NAD(+) <=> 2 H(+) + NADH(2-) + indole-3-acetate  (intracellular)
   Genes: sce2550 or sce5007 or sce9189
   KEGG R02678

6. Indole-3-acetamide amidohydrolase, EC 3.5.1.4
   H2O + indole-3-acetamide <=> NH4(+) + indole-3-acetate  (intracellular)
   Genes: sce1497 or sce3176
   KEGG R03096

7. 5-Hydroxykynurenamine:oxygen oxidoreductase(deaminating)(flavin-containing), EC 1.4.3.4
   H2O + 5-hydroxykynurenamine + dioxygen <=> NH4(+) + H2O + hydrogen peroxide + quinoline-4,6-diol  (intracellular)
   Genes: sce9156
   KEGG R04908

8. 3-Hydroxykynurenamine:oxygen oxidoreductase(deaminating)(flavin-containing), EC 1.4.3.4
   dioxygen + 3-Hydroxykynurenamine <=> NH4(+) + hydrogen peroxide + quinoline-4,8-diol  (intracellular)
   Genes: sce9156
   KEGG R04907

9. 5-Hydroxytryptamine:oxygen oxidoreductase(deaminating)(flavin-containing), EC 1.4.3.21, 1.4.3.22, 1.4.3.4
   H(+) + H2O + serotonin + dioxygen <=> H(+) + (5-hydroxyindol-3-yl)acetaldehyde + NH4(+) + hydrogen peroxide  (intracellular)
   Genes: sce9156
   KEGG R02908

10. 5-Hydroxyindoleacetaldehyde:NAD+ oxidoreductase, EC 1.2.1.3
   2 H(+) + NADH(2-) + (5-hydroxyindol-3-yl)acetate <=> (5-hydroxyindol-3-yl)acetaldehyde + H2O + NAD(+)  (intracellular)
   Genes: sce2550 or sce5007 or sce9189
   KEGG R04903

11. 5-hydroxyindoleacetaldehyde:oxygen oxidoreductase, EC 1.2.3.1
   H(+) + (5-hydroxyindol-3-yl)acetate + hydrogen peroxide <=> (5-hydroxyindol-3-yl)acetaldehyde + H2O + dioxygen  (intracellular)
   Genes: sce2550 or sce5007 or sce9189
   KEGG R04904

12. R02670, EC 1.11.1.21, 1.11.1.6
   2 H(+) + 2 hydrogen peroxide + 2 superoxide + Cinnavalininate <=> 2 3-hydroxyanthranilate + 4 dioxygen  (intracellular)
   Genes: sce2114
   KEGG R02670

13. 3-Hydroxy-L-kynurenine hydrolase, EC 3.7.1.3
   H2O + 3-hydroxy-L-kynurenine zwitterion <=> H(+) + L-alanine zwitterion + 3-hydroxyanthranilate  (intracellular)
   Genes: sce1905
   KEGG R02668

14. Formylkynurenine hydrolase, EC 3.7.1.3
   H(+) + N-formylanthranilate + L-alanine zwitterion <=> N-formyl-L-kynurenine zwitterion + H2O  (intracellular)
   Genes: sce1905
   KEGG R03936

15. N-Formyl-L-kynurenine amidohydrolase, EC 3.5.1.9
   H(+) + L-kynurenine zwitterion + formate <=> N-formyl-L-kynurenine zwitterion + H2O  (intracellular)
   Genes: sce1525
   KEGG R01959

16. L-tryptophan:oxygen 2,3-oxidoreductase (decyclizing), EC 1.13.11.11, 1.13.11.52
   dioxygen + L-tryptophan zwitterion <=> N-formyl-L-kynurenine zwitterion  (intracellular)
   Genes: sce8412
   KEGG R00678

17. L-Kynurenine hydrolase, EC 3.7.1.3
   H2O + L-kynurenine zwitterion <=> H(+) + anthranilate + L-alanine zwitterion  (intracellular)
   Genes: sce1905
   KEGG R00987

18. N-Formylanthranilate amidohydrolase, EC 3.5.1.9
   H2O + N-formylanthranilate <=> H(+) + anthranilate + formate  (intracellular)
   Genes: sce1525
   KEGG R00988

19. Aryl-formylamine amidohydrolase, EC 3.5.1.9
   H2O + 5-hydroxy-N-formylkynurenine <=> H(+) + 5-hydroxy-L-kynurenine + formate  (intracellular)
   Genes: sce1525
   KEGG R04911

20. Tryptamine:oxygen oxidoreductase(deaminating), EC 1.4.3.21, 1.4.3.22, 1.4.3.4
   H(+) + H2O + dioxygen + tryptaminium <=> H(+) + NH4(+) + hydrogen peroxide + indole-3-acetaldehyde  (intracellular)
   Genes: sce9156
   KEGG R02173

21. Acetyl-CoA:acetyl-CoA C-acetyltransferase, EC 2.3.1.16, 2.3.1.9
   CoA + acetoacetyl-CoA(4-) <=> 2 acetyl-CoA(4-)  (intracellular)
   Genes: sce7105 or sce7652
   KEGG R00238